Glycine, serine, alanine, and threonine metabolism in Klebsiella pneumoniae PR04
Subsystem of AGORA2 Klebsiella pneumoniae PR04, a genome-scale metabolic model of Klebsiella pneumoniae PR04, version 2.01. It holds 27 reactions and 54 genes.
Reactions are grouped by the subsystem they have in other AGORA2 strains.

- ammonioacetone + H2O + O2 → Hydrogen peroxide + methylglyoxal + Ammonium in the cytoplasm. Aminoacetone:Oxygen Oxidoreductase (Deaminating) (Flavin-Containing) (EC 1.4.3.21, 1.4.3.4, 1.4.3.6), encoded by G421_RS18480. Rhea 28189; KEGG R02529; MetaNetX MNXR95149.
- L-aspartate + ATP → 4-Phospho-L-aspartate + ADP in the cytoplasm. aspartate kinase, irreversible, encoded by 1279040.3.1642.peg or 1279040.3.3492.peg or 1279040.3.988.peg.
- L-Aspartate 4-semialdehyde + NADP+ + phosphate ⇌ 4-Phospho-L-aspartate + H+ + NADPH in the cytoplasm. aspartate-semialdehyde dehydrogenase (EC 1.2.1.11), encoded by 1279040.3.1518_2.peg or 1279040.3.4248_2.peg or 1279040.3.4531_2.peg. MetaNetX MNXR832.
- Choline sulfate + H2O → Choline + H+ + sulfate in the cytoplasm. Choline sulfate sulfohydrolase (EC 3.1.6.6), encoded by G421_RS23485. MetaNetX MNXR1156.
- Choline + NAD+ → betaine aldehyde + H+ + NADH in the cytoplasm. choline dehydrogenase (EC 1.1.1.-, 1.1.1.1), encoded by G421_RS21440 or WP_004150827.1 or G421_RS10110 or G421_RS11815 or G421_RS22850 or G421_RS16065 or WP_038808606.1 or WP_038807841.1 or WP_004151164.1 or WP_004192328.1 or G421_RS09950 or G421_RS19210. Rhea 33054; KEGG R08557; MetaNetX MNXR96697.
- betaine aldehyde + H2O + NAD+ → glycine betaine + 2 H+ + NADH in the cytoplasm. betaine-aldehyde dehydrogenase (EC 1.2.1.8), encoded by G421_RS21435. Rhea 15308; KEGG R02565; MetaNetX MNXR96237.
- betaine aldehyde + H2O + NADP+ → glycine betaine + 2 H+ + NADPH in the cytoplasm. betaine-aldehyde dehydrogenase (EC 1.2.1.8), encoded by G421_RS21435. Rhea 30070; KEGG R02566; MetaNetX MNXR96238.
- creatine + H2O ⇌ Sarcosine + Urea in the cytoplasm. Creatine amidinohydrolase, encoded by G421_RS20695.
- L-homoserine + NAD+ ⇌ L-Aspartate 4-semialdehyde + H+ + NADH in the cytoplasm. homoserine dehydrogenase (NADH) (EC 1.1.1.3), encoded by 1279040.3.3492_1.peg or 1279040.3.988_1.peg. MetaNetX MNXR3044.
- L-homoserine + NADP+ ⇌ L-Aspartate 4-semialdehyde + H+ + NADPH in the cytoplasm. homoserine dehydrogenase (NADPH) (EC 1.1.1.3), encoded by 1279040.3.3492.peg or 1279040.3.988.peg. MetaNetX MNXR3045.
- ATP + L-homoserine → ADP + H+ + O-phosphonato-L-homoserine(2-) in the cytoplasm. homoserine kinase (EC 2.7.1.39), encoded by 1279040.3.989_6.peg. Rhea 13988; KEGG R01771; MetaNetX MNXR100737.
- H2O + O-phosphonato-L-homoserine(2-) → phosphate + L-threonine in the cytoplasm. Threonine Synthase (EC 4.2.3.1), encoded by 1279040.3.990.peg. KEGG R01466; MetaNetX MNXR104846.
- L-threonine → Acetaldehyde + Glycine in the cytoplasm. Threonine aldolase, encoded by 1279040.3.2954.peg.
- Glycine + H+ + Lipoylprotein → S-Aminomethyldihydrolipoylprotein + CO2 in the cytoplasm. glycine-cleavage complex (EC 1.4.4.2), encoded by G421_RS13505. MetaNetX MNXR55549.
- S-Aminomethyldihydrolipoylprotein + 5,6,7,8-Tetrahydrofolate → Dihydrolipolprotein + 5,10-Methylenetetrahydrofolate + Ammonium in the cytoplasm. glycine cleavage complex (EC 2.1.2.10), encoded by (G421_RS13495 and G421_RS13500) or G421_RS23445 or WP_004145656.1. MetaNetX MNXR82977.
- Dihydrolipolprotein + NAD+ → H+ + Lipoylprotein + NADH in the cytoplasm. glycine-cleavage complex (EC 1.8.1.4), encoded by (G421_RS13505 and G421_RS13500) or (unknown gene and G421_RS13500 and unknown gene). MetaNetX MNXR2572.
- Acetyl-CoA + Glycine → L-2-amino-3-oxobutanoic acid + CoA in the cytoplasm. glycine C-acetyltransferase irreversible, encoded by 1279040.3.1900_4.peg.
- NAD+ + L-threonine → L-2-amino-3-oxobutanoic acid + H+ + NADH in the cytoplasm. L-threonine dehydrogenase (EC 1.1.1.103), encoded by 1279040.3.1899.peg. MetaNetX MNXR69968.
- L-threonine → 2-Oxobutanoate + Ammonium in the cytoplasm. L-Threonine Deaminase (EC 4.3.1.19), encoded by 1279040.3.257_2.peg or 1279040.3.3897_3.peg or 1279040.3.480_1.peg. KEGG R00996; MetaNetX MNXR104714.
- H2O + H+ + O-Carbamoyl-L-serine ⇌ CO2 + 2 Ammonium + Pyruvate in the cytoplasm. O-carbamoyl-L-serine ammonia-lyase (decarboxylating; pyruvate-forming), encoded by WP_002915259.1 or WP_038807468.1.
- Pyruvate + L-serine ⇌ L-alanine + 3-hydroxypyruvate in the cytoplasm. serine-pyruvate aminotransferase (EC 2.6.1.51), encoded by G421_RS11860 and G421_RS11860. KEGG R00585; MetaNetX MNXR104504.
- 3-Phospho-D-glycerate + NAD+ ⇌ 3-phosphonatooxypyruvate(3-) + H+ + NADH in the cytoplasm. 3-Phospho-D-glycerateNAD+ 2-oxidoreductase (EC 1.1.1.95), encoded by 1279040.3.134.peg or 1279040.3.4023.peg or 1279040.3.4123.peg or 1279040.3.4124.peg or 1279040.3.4125.peg. MetaNetX MNXR4184.
- 3-phosphonatooxypyruvate(3-) + L-glutamate → 2-Oxoglutarate + O-Phospho-L-serine in the cytoplasm. Phosphoserine Transaminase (EC 2.6.1.52), encoded by 1279040.3.455_2.peg. Rhea 14332; KEGG R04173; MetaNetX MNXR103225.
- H2O + O-Phospho-L-serine → phosphate + L-serine in the cytoplasm. Phosphoserine Phosphatase (L-Serine) (EC 3.1.3.3), encoded by 1279040.3.166_4.peg or 1279040.3.3561_6.peg or 1279040.3.972_4.peg. Rhea 21211; KEGG R00582; MetaNetX MNXR103260.
- Hydrogen sulfide + L-serine → L-cysteine + H2O in the cytoplasm. L-Serine hydro-lyase (adding homocysteine), encoded by G421_RS17515 or WP_004195693.1. MetaNetX MNXR35532.
- L-serine + 5,6,7,8-Tetrahydrofolate → Glycine + H2O + 5,10-Methylenetetrahydrofolate in the cytoplasm. glycine hydroxymethyltransferase, encoded by 1279040.3.3570.peg.
- D-serine → Ammonium + Pyruvate in the cytoplasm. d_Serine deaminase (EC 4.3.1.18), encoded by G421_RS01270 or WP_023317387.1. MetaNetX MNXR84189.

Genes: G421_RS18480, 1279040.3.1518_2.peg, 1279040.3.4248_2.peg, 1279040.3.4531_2.peg, 1279040.3.1642.peg, 1279040.3.3492.peg, 1279040.3.988.peg, G421_RS21435, G421_RS21440, WP_004150827.1, G421_RS10110, G421_RS11815, G421_RS22850, G421_RS16065, WP_038808606.1, WP_038807841.1, WP_004151164.1, WP_004192328.1, G421_RS09950, G421_RS19210, G421_RS23485, G421_RS20695, G421_RS17515, WP_004195693.1, G421_RS13505, G421_RS13495, G421_RS13500, G421_RS23445, WP_004145656.1, 1279040.3.3570.peg, 1279040.3.1900_4.peg, 1279040.3.3492_1.peg, 1279040.3.988_1.peg, 1279040.3.989_6.peg, WP_002915259.1, WP_038807468.1, 1279040.3.134.peg, 1279040.3.4023.peg, 1279040.3.4123.peg, 1279040.3.4124.peg, 1279040.3.4125.peg, 1279040.3.455_2.peg, 1279040.3.166_4.peg, 1279040.3.3561_6.peg, 1279040.3.972_4.peg, G421_RS01270, WP_023317387.1, G421_RS11860, 1279040.3.2954.peg, 1279040.3.1899.peg, 1279040.3.257_2.peg, 1279040.3.3897_3.peg, 1279040.3.480_1.peg, 1279040.3.990.peg